# Biosynthesis of cofactors - Rosistilla oblonga (part 2 of 2)
KEGG pathway rol01240
Organism: Rosistilla oblonga (Prokaryotes > Bacteria > Planctomycetota > Rosistilla)
The steps and any description are KEGG's general ones. This genome's genes are matched to them by orthology.

De novo pyrimidine biosynthesis, glutamine (+ PRPP) => UMP (module M00051, partly present):
(1) L-Glutamine => Carbamoyl phosphate. 2 ATP + L-Glutamine + HCO3- + H2O <=> 2 ADP + Orthophosphate + L-Glutamate + Carbamoyl phosphate (R00575, EC 6.3.5.5). Catalysed by carbamoyl-phosphate synthase large subunit: carB (CA51_32010); carbamoyl-phosphate synthase small subunit: carA (CA51_13880).
(2) Carbamoyl phosphate => N-Carbamoyl-L-aspartate. Carbamoyl phosphate + L-Aspartate <=> Orthophosphate + N-Carbamoyl-L-aspartate (R01397, EC 2.1.3.2). Catalysed by aspartate carbamoyltransferase catalytic subunit: pyrB_1 (CA51_03540), pyrB_2 (CA51_18880).
(3) N-Carbamoyl-L-aspartate => (S)-Dihydroorotate. (S)-Dihydroorotate + H2O <=> N-Carbamoyl-L-aspartate (R01993, EC 3.5.2.3). Catalysed by dihydroorotase: pyrC_1 (CA51_03530), pyrC_2 (CA51_44770).
(4) (S)-Dihydroorotate => Orotate. (S)-Dihydroorotate + NAD+ <=> Orotate + H+ + NADH (R01869, EC 1.3.1.14). Catalysed by dihydroorotate dehydrogenase electron transfer subunit: pyrK (CA51_01860); dihydroorotate dehydrogenase (NAD+) catalytic subunit: pyrDB (CA51_48870).
(5) Orotate + 5-Phospho-alpha-D-ribose 1-diphosphate => Orotidine 5'-phosphate. Orotidine 5'-phosphate + Diphosphate <=> Orotate + 5-Phospho-alpha-D-ribose 1-diphosphate (R01870, EC 2.4.2.10). Catalysed by orotate phosphoribosyltransferase: pyrE (CA51_19570).
(6) Orotidine 5'-phosphate => UMP. Orotidine 5'-phosphate <=> UMP + CO2 (R00965, EC 4.1.1.23). Catalysed by orotidine-5'-phosphate decarboxylase: CA51_31610.

Thiamine biosynthesis, prokaryotes, AIR (+ DXP/glycine) => TMP/TPP (module M00895, partly present):
(1) Sulfur-carrier protein => Adenylyl-[sulfur-carrier protein]. Reaction R07459. No gene is listed for this step.
(2) Adenylyl-[sulfur-carrier protein] => Thiocarboxy-[sulfur-carrier protein]. Reaction R07461. No gene is listed for this step.
(3) New starting compound: Glycine => Iminoglycine. Glycine + Oxygen <=> Iminoglycine + Hydrogen peroxide (R07463, EC 1.4.3.19). Catalysed by glycine oxidase: hcnC (CA51_08520).
(4) 1-Deoxy-D-xylulose 5-phosphate + Iminoglycine + Thiocarboxy-[sulfur-carrier protein] => 2-[(2R,5Z)-2-Carboxy-4-methylthiazol-5(2H)-ylidene]ethyl phosphate. 1-Deoxy-D-xylulose 5-phosphate + Iminoglycine + Thiocarboxy-[sulfur-carrier protein] <=> 2-[(2R,5Z)-2-Carboxy-4-methylthiazol-5(2H)-ylidene]ethyl phosphate + Sulfur-carrier protein + 2 H2O (R10247, EC 2.8.1.10). Catalysed by thiazole synthase: thiG (CA51_23610).
(5) 2-[(2R,5Z)-2-Carboxy-4-methylthiazol-5(2H)-ylidene]ethyl phosphate => 2-(2-Carboxy-4-methylthiazol-5-yl)ethyl phosphate. Reaction R09977. No gene is listed for this step.
(6) New starting compound: Aminoimidazole ribotide => 4-Amino-2-methyl-5-(phosphooxymethyl)pyrimidine. Aminoimidazole ribotide + S-Adenosyl-L-methionine <=> 4-Amino-2-methyl-5-(phosphooxymethyl)pyrimidine + 5'-Deoxyadenosine + L-Methionine + Formate + CO (R03472, EC 4.1.99.17). Catalysed by phosphomethylpyrimidine synthase: thiC (CA51_09080).
(7) 4-Amino-2-methyl-5-(phosphooxymethyl)pyrimidine => 4-Amino-5-hydroxymethyl-2-methylpyrimidine diphosphate. ATP + 4-Amino-2-methyl-5-(phosphooxymethyl)pyrimidine <=> ADP + 4-Amino-5-hydroxymethyl-2-methylpyrimidine diphosphate (R04509, EC 2.7.4.7). Catalysed by hydroxymethylpyrimidine/phosphomethylpyrimidine kinase: thiD (CA51_22720).
(8) 4-Amino-5-hydroxymethyl-2-methylpyrimidine diphosphate + 2-(2-Carboxy-4-methylthiazol-5-yl)ethyl phosphate => Thiamin monophosphate. 4-Amino-5-hydroxymethyl-2-methylpyrimidine diphosphate + 2-(2-Carboxy-4-methylthiazol-5-yl)ethyl phosphate <=> Thiamin monophosphate + Diphosphate + CO2 (R10712, EC 2.5.1.3). Catalysed by thiamine-phosphate pyrophosphorylase: thiE (CA51_01720).
(9) Thiamin monophosphate => Thiamin diphosphate. ATP + Thiamin monophosphate <=> ADP + Thiamin diphosphate (R00617, EC 2.7.4.16). Catalysed by thiamine-monophosphate kinase: thiL (CA51_11350).

Pyridoxal phosphate biosynthesis, erythrose-4P => pyridoxal-P (module M00124, partly present):
(1) D-Erythrose 4-phosphate <=> 4-Phospho-D-erythronate. Reaction R01825. No gene is listed for this step.
(2) 4-Phospho-D-erythronate <=> 2-Oxo-3-hydroxy-4-phosphobutanoate. Reaction R04210. No gene is listed for this step.
(3) 2-Oxo-3-hydroxy-4-phosphobutanoate <=> O-Phospho-4-hydroxy-L-threonine. O-Phospho-4-hydroxy-L-threonine + 2-Oxoglutarate <=> 2-Oxo-3-hydroxy-4-phosphobutanoate + L-Glutamate (R05085, EC 2.6.1.52). Catalysed by phosphoserine aminotransferase: serC (CA51_09400).
(4) O-Phospho-4-hydroxy-L-threonine => 2-Amino-3-oxo-4-phosphonooxybutyrate. O-Phospho-4-hydroxy-L-threonine + NAD+ <=> 2-Amino-3-oxo-4-phosphonooxybutyrate + NADH + H+ (R05681, EC 1.1.1.262). Catalysed by 4-hydroxythreonine-4-phosphate dehydrogenase: pdxA (CA51_48200).
(5) 2-Amino-3-oxo-4-phosphonooxybutyrate => 3-Amino-2-oxopropyl phosphate. 2-Amino-3-oxo-4-phosphonooxybutyrate <=> 3-Amino-2-oxopropyl phosphate + CO2 (R07406, EC 1.1.1.262). Catalysed by 4-hydroxythreonine-4-phosphate dehydrogenase: pdxA.
(6) 3-Amino-2-oxopropyl phosphate => Pyridoxine phosphate. 3-Amino-2-oxopropyl phosphate + 1-Deoxy-D-xylulose 5-phosphate <=> Pyridoxine phosphate + Orthophosphate + 2 H2O (R05838, EC 2.6.99.2). Catalysed by pyridoxine 5-phosphate synthase: pdxJ (CA51_15940).
(7) Pyridoxine phosphate => Pyridoxal phosphate. Pyridoxine phosphate + Oxygen <=> Hydrogen peroxide + Pyridoxal phosphate (R00278, EC 1.4.3.5). Catalysed by pyridoxamine 5'-phosphate oxidase: pdxH (CA51_12730).

C1-unit interconversion, prokaryotes (module M00140, partly present):
(1) Tetrahydrofolate => 5,10-Methylenetetrahydrofolate. 5,10-Methylenetetrahydrofolate + Glycine + H2O <=> Tetrahydrofolate + L-Serine (R00945, EC 2.1.2.1). Catalysed by glycine hydroxymethyltransferase: glyA (CA51_21600).
(2) 5,10-Methylenetetrahydrofolate <=> 5,10-Methenyltetrahydrofolate. 5,10-Methylenetetrahydrofolate + NADP+ <=> 5,10-Methenyltetrahydrofolate + NADPH (R01220, EC 1.5.1.5). Catalysed by methylenetetrahydrofolate/methylenetetrahydromethanopterin dehydrogenase (NADP+): mtdA (CA51_24720); methylenetetrahydrofolate dehydrogenase (NADP+) / methenyltetrahydrofolate cyclohydrolase: folD (CA51_34520).
(3) 5,10-Methenyltetrahydrofolate <=> 10-Formyltetrahydrofolate. 5,10-Methenyltetrahydrofolate + H2O <=> 10-Formyltetrahydrofolate + H+ (R01655, EC 3.5.4.9). Catalysed by methylenetetrahydrofolate dehydrogenase (NADP+) / methenyltetrahydrofolate cyclohydrolase: folD.
(4) 10-Formyltetrahydrofolate => Tetrahydrofolate. Reaction R00943. No gene is listed for this step.

Methanofuran biosynthesis (module M00935, partly present):
(1) D-Glyceraldehyde 3-phosphate => (5-Formylfuran-3-yl)methyl phosphate. (5-Formylfuran-3-yl)methyl phosphate + Orthophosphate + 2 H2O <=> 2 D-Glyceraldehyde 3-phosphate (R10935, EC 4.2.3.153). Catalysed by (5-formylfuran-3-yl)methyl phosphate synthase: CA51_14680.
(2) (5-Formylfuran-3-yl)methyl phosphate => [5-(Aminomethyl)furan-3-yl]methyl phosphate. Reaction R11038. No gene is listed for this step.
(3) [5-(Aminomethyl)furan-3-yl]methyl phosphate => [5-(Aminomethyl)furan-3-yl]methyl diphosphate. Reaction R11039. No gene is listed for this step.
(4) New starting compound: L-Tyrosine => Tyramine. Reaction R00736. No gene is listed for this step.
(5) Tyramine => gamma-Glutamyltyramine. ATP + Tyramine + L-Glutamate <=> ADP + Orthophosphate + gamma-Glutamyltyramine (R10902, EC 6.3.4.24). Catalysed by tyramine---L-glutamate ligase: CA51_35250.
(6) [5-(Aminomethyl)furan-3-yl]methyl diphosphate + gamma-Glutamyltyramine => (4-{4-[2-(gamma-L-Glutamylamino)ethyl]phenoxymethyl}furan-2-yl)methanamine. [5-(Aminomethyl)furan-3-yl]methyl diphosphate + gamma-Glutamyltyramine <=> (4-{4-[2-(gamma-L-Glutamylamino)ethyl]phenoxymethyl}furan-2-yl)methanamine + Diphosphate (R11040, EC 2.5.1.131). Catalysed by (4-(4-[2-(gamma-L-glutamylamino)ethyl]phenoxymethyl)furan-2-yl)methanamine synthase: CA51_35260.

Lipoic acid biosynthesis, plants and bacteria, octanoyl-ACP => dihydrolipoyl-E2/H (module M00881, partly present):
(1) Octanoyl-[acp] => [Lipoyl-carrier protein E2]-N6-octanoyl-L-lysine. Reaction R12427. No gene is listed for this step.
(2) [Lipoyl-carrier protein E2]-N6-octanoyl-L-lysine => Enzyme N6-(dihydrolipoyl)lysine. [Lipoyl-carrier protein E2]-N6-octanoyl-L-lysine + [Fe-S] cluster scaffold protein carrying a [4Fe-4S]2+ cluster + 2 S-Adenosyl-L-methionine + 2 Reduced [2Fe-2S] ferredoxin + 8 H+ <=> Enzyme N6-(dihydrolipoyl)lysine + [Fe-S] cluster scaffold protein + 2 Hydrogen sulfide + 4 Fe2+ + 2 L-Methionine + 2 5'-Deoxyadenosine + 2 Oxidized [2Fe-2S] ferredoxin (R12423, EC 2.8.1.8). Catalysed by lipoyl synthase: lipA (CA51_50820).
(3) From the substrate of step 1: Octanoyl-[acp] => [Glycine cleavage system H]-N6-octanoyl-L-lysine. Reaction R12428. No gene is listed for this step.
(4) [Glycine cleavage system H]-N6-octanoyl-L-lysine => Dihydrolipoylprotein. [Glycine cleavage system H]-N6-octanoyl-L-lysine + [Fe-S] cluster scaffold protein carrying a [4Fe-4S]2+ cluster + 2 S-Adenosyl-L-methionine + 2 Reduced [2Fe-2S] ferredoxin + 8 H+ <=> Dihydrolipoylprotein + [Fe-S] cluster scaffold protein + 2 Hydrogen sulfide + 4 Fe2+ + 2 L-Methionine + 2 5'-Deoxyadenosine + 2 Oxidized [2Fe-2S] ferredoxin (R12424, EC 2.8.1.8). Catalysed by lipoyl synthase: lipA.

Further reactions:
Uroporphyrinogen III => Precorrin 2. 2 S-Adenosyl-L-methionine + Uroporphyrinogen III <=> 2 S-Adenosyl-L-homocysteine + Precorrin 2 (R03194, EC 2.1.1.107). Catalysed by uroporphyrinogen III methyltransferase / synthase: nasF.
Sirohydrochlorin => Cobalt-sirohydrochlorin. Sirohydrochlorin + Cobalt ion <=> Cobalt-sirohydrochlorin + 2 H+ (R05807, EC 4.99.1.3). Catalysed by sirohydrochlorin cobaltochelatase: cbiX (CA51_37740).
Cobalt-dihydro-precorrin 6 => Cobalt-precorrin 7. Cobalt-dihydro-precorrin 6 + S-Adenosyl-L-methionine <=> Cobalt-precorrin 7 + S-Adenosyl-L-homocysteine + CO2 (R07774, EC 2.1.1.196). Catalysed by precorrin-6B C5,15-methyltransferase / cobalt-precorrin-6B C5,C15-methyltransferase: cobL (CA51_36230).
Cobalt-precorrin 7 => Cobalt-precorrin 8. Cobalt-precorrin 7 + S-Adenosyl-L-methionine <=> Cobalt-precorrin 8 + S-Adenosyl-L-homocysteine (R07775, EC 2.1.1.289). Catalysed by precorrin-6B C5,15-methyltransferase / cobalt-precorrin-6B C5,C15-methyltransferase: cobL.
Precorrin 6Y => Precorrin 8X. 2 S-Adenosyl-L-methionine + Precorrin 6Y <=> 2 S-Adenosyl-L-homocysteine + Precorrin 8X + CO2 (R05149, EC 2.1.1.132). Catalysed by precorrin-6B C5,15-methyltransferase / cobalt-precorrin-6B C5,C15-methyltransferase: cobL.
Hydrogenobyrinate a,c diamide => Cob(II)yrinate a,c diamide. Hydrogenobyrinate a,c diamide + Cobalt ion + ATP + H2O <=> Cob(II)yrinate a,c diamide + Orthophosphate + ADP + H+ (R05227, EC 6.6.1.2). Catalysed by cobaltochelatase CobN: cobN (CA51_47090).
Demethylmenaquinol => Menaquinol. Demethylmenaquinol + S-Adenosyl-L-methionine <=> Menaquinol + S-Adenosyl-L-homocysteine (R09736, EC 2.1.1.163). Catalysed by demethylmenaquinone methyltransferase / 2-methoxy-6-polyprenyl-1,4-benzoquinol methylase: ubiE_3 (CA51_40050).
4-Hydroxybenzoate + all-trans-Polyprenyl diphosphate => 4-Hydroxy-3-polyprenylbenzoate. all-trans-Polyprenyl diphosphate + 4-Hydroxybenzoate <=> 4-Hydroxy-3-polyprenylbenzoate + Diphosphate (R05000, EC 2.5.1.39). Catalysed by 4-hydroxybenzoate polyprenyltransferase: ubiA (CA51_40030).
4-Hydroxy-3-polyprenylbenzoate => 2-Polyprenylphenol. 2-Polyprenylphenol + CO2 <=> 4-Hydroxy-3-polyprenylbenzoate (R04985, EC 4.1.1.98). Catalysed by 4-hydroxy-3-polyprenylbenzoate decarboxylase: CA51_48790; flavin prenyltransferase: CA51_40040.
2-Methoxy-6-all-trans-polyprenyl-1,4-benzoquinol => 5-Methoxy-2-methyl-3-(all-trans-polyprenyl)benzene-1,4-diol. S-Adenosyl-L-methionine + 2-Methoxy-6-all-trans-polyprenyl-1,4-benzoquinol <=> S-Adenosyl-L-homocysteine + 5-Methoxy-2-methyl-3-(all-trans-polyprenyl)benzene-1,4-diol (R09737, EC 2.1.1.201). Catalysed by demethylmenaquinone methyltransferase / 2-methoxy-6-polyprenyl-1,4-benzoquinol methylase: ubiE_3.
D-Fructose 6-phosphate => D-Mannose 6-phosphate. D-Mannose 6-phosphate <=> D-Fructose 6-phosphate (R00772, EC 5.3.1.8). Catalysed by mannose-6-phosphate isomerase: yvyI (CA51_01830).
6-(Hydroxymethyl)-7,8-dihydropterin => Dihydropteroate. 6-(Hydroxymethyl)-7,8-dihydropterin + 4-Aminobenzoate <=> Dihydropteroate + H2O (R03066, EC 2.5.1.15). Catalysed by dihydropteroate synthase: folP (CA51_11900).
6-Hydroxymethyl-7,8-dihydropterin diphosphate => Dihydropteroate. 6-Hydroxymethyl-7,8-dihydropterin diphosphate + 4-Aminobenzoate <=> Diphosphate + Dihydropteroate (R03067, EC 2.5.1.15). Catalysed by dihydropteroate synthase: folP.
Dihydropteroate => Dihydrofolate. ATP + Dihydropteroate + L-Glutamate <=> ADP + Orthophosphate + Dihydrofolate (R02237, EC 6.3.2.12, 6.3.2.17). Catalysed by dihydrofolate synthase / folylpolyglutamate synthase: CA51_29270.
Dihydrofolate <=> Tetrahydrofolate. Tetrahydrofolate + NAD+ <=> Dihydrofolate + NADH + H+ (R00936, EC 1.5.1.3). Catalysed by dihydrofolate reductase: dhfrIII (CA51_43000).
Dihydrofolate <=> Tetrahydrofolate. Tetrahydrofolate + NADP+ <=> Dihydrofolate + NADPH + H+ (R00939, EC 1.5.1.3). Catalysed by dihydrofolate reductase: dhfrIII.
UDP-glucose => UDP-glucuronate. UDP-glucose + H2O + 2 NAD+ <=> UDP-glucuronate + 2 NADH + 2 H+ (R00286, EC 1.1.1.22). Catalysed by UDPglucose 6-dehydrogenase: tuaD (CA51_28560).
L-Gulonate => L-Gulono-1,4-lactone. L-Gulono-1,4-lactone + H2O <=> L-Gulonate (R02933, EC 3.1.1.17). Catalysed by gluconolactonase: gnl_1 (CA51_28540), gnl_2 (CA51_31480), gnl_3 (CA51_47920).
Thiamin monophosphate => Thiamine. Thiamin monophosphate + H2O <=> Thiamine + Orthophosphate (R02135, EC 3.1.3.1). Catalysed by alkaline phosphatase: phoA_1 (CA51_20510), phoB_1 (CA51_31070).
(2R)-O-Phospho-3-sulfolactate => (2R)-3-Sulfolactate. (2R)-O-Phospho-3-sulfolactate + H2O <=> (2R)-3-Sulfolactate + Orthophosphate (R05789, EC 3.1.3.71). Catalysed by 2-phosphosulfolactate phosphatase: comB (CA51_12190).
3-Aminopropanal => beta-Alanine. 3-Aminopropanal + NAD+ + H2O <=> beta-Alanine + NADH + H+ (R00904, EC 1.2.1.3). Catalysed by aldehyde dehydrogenase (NAD+): aldA (CA51_10900), puuC (CA51_39220).
8-Amino-7-(carboxyamino)nonanoate => Dethiobiotin. 8-Amino-7-(carboxyamino)nonanoate + ATP <=> Dethiobiotin + ADP + Orthophosphate (R12934, EC 6.3.3.3). Catalysed by dethiobiotin synthetase: bioD1.
7,8-Dihydroneopterin 3'-triphosphate => 7,8-Dihydroneopterin. 7,8-Dihydroneopterin 3'-triphosphate + 3 H2O <=> 7,8-Dihydroneopterin + 3 Orthophosphate (R04620, EC 3.1.3.1). Catalysed by alkaline phosphatase: phoA_1, phoB_1; alkaline phosphatase D: CA51_03660, phoD_1 (CA51_20590), phoD_2 (CA51_42570).
Chorismate => 4-Amino-4-deoxychorismate. Chorismate + L-Glutamine <=> 4-Amino-4-deoxychorismate + L-Glutamate (R01716, EC 2.6.1.85). Catalysed by para-aminobenzoate synthetase component I: pabB (CA51_16710).
Phylloquinone => Phylloquinol. Phylloquinone + NADH + H+ <=> Phylloquinol + NAD+ (R03816, EC 1.6.5.2). Catalysed by NAD(P)H dehydrogenase (quinone): qorB (CA51_01540).
Heme => Heme O. Heme + H2O + trans,trans-Farnesyl diphosphate <=> Heme O + Diphosphate (R07411, EC 2.5.1.141). Catalysed by heme o synthase: ctaB1 (CA51_35710).
Heme O => Heme A. Heme O + H2O + 2 Acceptor <=> Heme A + 2 Reduced acceptor (R07412, EC 1.17.99.9). Catalysed by heme a synthase: ctaA (CA51_35700).
GTP => 7,8-Dihydroneopterin 3'-triphosphate. GTP + H2O <=> 7,8-Dihydroneopterin 3'-triphosphate + Formate (R00424, EC 3.5.4.16). Catalysed by GTP cyclohydrolase IA: folE (CA51_00050); GTP cyclohydrolase IB: folE2 (CA51_22760).
7,8-Dihydroneopterin 3'-triphosphate => 6-Pyruvoyltetrahydropterin. 7,8-Dihydroneopterin 3'-triphosphate <=> 6-Pyruvoyltetrahydropterin + Triphosphate (R04286, EC 4.2.3.12). Catalysed by 6-pyruvoyltetrahydropterin/6-carboxytetrahydropterin synthase: CA51_00060, queD (CA51_06580), CA51_13830.
4-Methyl-5-(2-phosphooxyethyl)thiazole + 4-Amino-5-hydroxymethyl-2-methylpyrimidine diphosphate => Thiamin monophosphate. 4-Amino-5-hydroxymethyl-2-methylpyrimidine diphosphate + 4-Methyl-5-(2-phosphooxyethyl)thiazole <=> Diphosphate + Thiamin monophosphate (R03223, EC 2.5.1.3). Catalysed by thiamine-phosphate pyrophosphorylase: thiE.
Menaquinone => Menaquinol. Menaquinone + H+ + NADH <=> Menaquinol + NAD+ (R02964, EC 1.6.5.2). Catalysed by NAD(P)H dehydrogenase (quinone): qorB.
NAD+ => NADP+. ATP + NAD+ <=> ADP + NADP+ (R00104, EC 2.7.1.23). Catalysed by NAD+ kinase: ppnK (CA51_18810).
Dihydrofolate <=> Folate. Dihydrofolate + NAD+ <=> Folate + NADH + H+ (R02235, EC 1.5.1.3). Catalysed by dihydrofolate reductase: dhfrIII.
Folate => Tetrahydrofolate. Tetrahydrofolate + 2 NAD+ <=> Folate + 2 NADH + 2 H+ (R00937, EC 1.5.1.3). Catalysed by dihydrofolate reductase: dhfrIII.
Tetrahydrofolate <=> THF-L-glutamate. ATP + Tetrahydrofolate + L-Glutamate <=> ADP + Orthophosphate + THF-L-glutamate (R00942, EC 6.3.2.17). Catalysed by dihydrofolate synthase / folylpolyglutamate synthase: CA51_29270.
Folate => Tetrahydrofolate. Tetrahydrofolate + 2 NADP+ <=> Folate + 2 NADPH + 2 H+ (R00940, EC 1.5.1.3). Catalysed by dihydrofolate reductase: dhfrIII.
Dihydrofolate <=> Folate. Dihydrofolate + NADP+ <=> Folate + NADPH + H+ (R02236, EC 1.5.1.3). Catalysed by dihydrofolate reductase: dhfrIII.
UDP-glucuronate <=> UDP-D-galacturonate (R01385, EC 5.1.3.6). Catalysed by UDP-glucuronate 4-epimerase: rfbB (CA51_00640).
4-Amino-5-hydroxymethyl-2-methylpyrimidine => 4-Amino-2-methyl-5-(phosphooxymethyl)pyrimidine. ATP + 4-Amino-5-hydroxymethyl-2-methylpyrimidine <=> ADP + 4-Amino-2-methyl-5-(phosphooxymethyl)pyrimidine (R03471, EC 2.7.1.49). Catalysed by hydroxymethylpyrimidine/phosphomethylpyrimidine kinase: thiD.
Enzyme N6-(dihydrolipoyl)lysine <=> Enzyme N6-(lipoyl)lysine. Enzyme N6-(dihydrolipoyl)lysine + NAD+ <=> Enzyme N6-(lipoyl)lysine + NADH + H+ (R07618, EC 1.8.1.4). Catalysed by dihydrolipoyl dehydrogenase: lpdA (CA51_02960), lpd (CA51_06100).
L-Methionine => S-Adenosyl-L-methionine. Orthophosphate + Diphosphate + S-Adenosyl-L-methionine <=> ATP + L-Methionine + H2O (R00177, EC 2.5.1.6). Catalysed by S-adenosylmethionine synthetase: metK (CA51_20760).
Cob(I)alamin => Cobamide coenzyme. ATP + Cob(I)alamin <=> Triphosphate + Cobamide coenzyme (R01492, EC 2.5.1.17). Catalysed by cob(I)alamin adenosyltransferase: yvqK; cob(I)alamin adenosyltransferase: cobO.
L-Cysteine => [Enzyme]-S-sulfanylcysteine. [Enzyme]-cysteine + L-Cysteine <=> [Enzyme]-S-sulfanylcysteine + L-Alanine (R07460, EC 2.8.1.7). Catalysed by cysteine desulfurase: iscS_1 (CA51_12570), iscS_2 (CA51_22300), nifS (CA51_53000).
Octanoic acid => [Lipoyl-carrier protein E2]-N6-octanoyl-L-lysine. ATP + Octanoic acid + Lipoyl-carrier protein E2 <=> [Lipoyl-carrier protein E2]-N6-octanoyl-L-lysine + AMP + Diphosphate (R12429, EC 6.3.1.20). Catalysed by lipoate---protein ligase: lipM (CA51_01960), lplJ (CA51_48260).
7,8-Dihydrobiopterin => Tetrahydrobiopterin. Tetrahydrobiopterin + NADP+ <=> 7,8-Dihydrobiopterin + NADPH + H+ (R11765, EC 1.5.1.3). Catalysed by dihydrofolate reductase: dhfrIII.
THF-polyglutamate <=> THF-polyglutamate. ATP + THF-polyglutamate(n) + L-Glutamate <=> ADP + Orthophosphate + THF-polyglutamate(n+1) (R04241, EC 6.3.2.17). Catalysed by dihydrofolate synthase / folylpolyglutamate synthase: CA51_29270.

Other genes on the map:
folK (CA51_49130): 2-amino-4-hydroxy-6-hydroxymethyldihydropteridine pyrophosphokinase [K00950; EC 2.7.6.3]

Modules complete in this genome:
Adenine ribonucleotide biosynthesis, IMP => ADP,ATP (M00049)
Pyrimidine ribonucleotide biosynthesis, UMP => UDP/UTP,CDP/CTP (M00052)
NAD biosynthesis, aspartate => quinolinate => NAD (M00115)
Pantothenate biosynthesis, valine/L-aspartate => pantothenate (M00119)
Coenzyme A biosynthesis, pantothenate => CoA (M00120)
Biotin biosynthesis, pimeloyl-ACP/CoA => biotin (M00123)
Molybdenum cofactor biosynthesis, GTP => molybdenum cofactor (M00880)
Heme biosynthesis, bacteria, glutamyl-tRNA => coproporphyrin III => heme (M00926)
Menaquinone biosynthesis, futalosine pathway (M00930)
